AGORA2 Escherichia coli O104 H4 str 01 09591: Aminosugar metabolism
Organism: Escherichia coli O104 H4 str 01 09591
20 reactions and 34 genes.

1. Hexosaminidase (AHEXASE3), EC 3.2.1.52
   N,N-diacetylchitobiose + H2O <=> 2 N-acetyl-D-glucosamine  (cytosol)
   Genes: WP_000529331.1

2. UDPglucosamine 4-epimerase (G4E)
   UDP-glucosamine <=> UDP-galactosamine  (cytosol)
   Genes: HUSEC41_RS11970 or HUSEC41_RS03960 or WP_001265438.1

3. Hexokinase (D-Glucosamine:ATP) (HEX10), EC 2.7.1.1, 2.7.1.8
   ATP + D-Glucosamine => ADP + D-Glucosamine 6-phosphate + H+  (cytosol)
   Genes: WP_001208134.1 or HUSEC41_RS12585

4. Glucosamine-6-Phosphate Deaminase (G6PDA), EC 3.5.99.6
   D-Glucosamine 6-phosphate + H2O => D-Fructose 6-phosphate + Ammonium  (cytosol)
   Genes: HUSEC41_RS03530 or WP_001237072.1

5. Glutamine-Fructose-6-Phosphate Transaminase (GF6PTA), EC 2.6.1.16
   D-Fructose 6-phosphate + L-glutamine => D-Glucosamine 6-phosphate + L-glutamate  (cytosol)
   Genes: 1042803.5.4189.peg or 1042803.5.4190.peg

6. Phosphoacetylglucosamine Mutase (ACGAMPM), EC 5.4.2.3
   N-acetyl-D-glucosamine 6-phosphate(2-) <=> N-Acetyl-D-glucosamine 1-phosphate  (cytosol)
   Genes: WP_000816471.1 or HUSEC41_RS25345 or WP_000090635.1

7. UDP-N-Acetylglucosamine Diphosphorylase (UAGDP), EC 2.7.7.23
   N-Acetyl-D-glucosamine 1-phosphate + H+ + UTP => Diphosphate + UDP-N-acetyl-alpha-D-glucosamine(2-)  (cytosol)
   Genes: 1042803.5.4191_5_4.peg

8. UDP-N-acetylglucosamine 2-epimerase (UAG2E), EC 5.1.3.14
   UDP-N-acetyl-alpha-D-glucosamine(2-) <=> UDP-N-acetyl-D-mannosamine  (cytosol)
   Genes: HUSEC41_RS21910

9. UDP-N-acetyl-D-mannosamine oxidoreductase (UACMAMO), EC 1.1.1.336
   H2O + 2 NAD+ + UDP-N-acetyl-D-mannosamine => 3 H+ + 2 NADH + UDP-N-acetyl-D-mannosaminouronate  (cytosol)
   Genes: HUSEC41_RS21915 or WP_000006625.1

10. UDP-N-acetyl-D-glucosamine 2-epimerase (Hydrolysis) (UAG2EMA), EC 3.2.1.183, 5.1.3.14, 5.1.3.7
   H2O + UDP-N-acetyl-alpha-D-glucosamine(2-) <=> N-acetyl-D-mannosamine + H+ + UDP  (cytosol)
   Genes: HUSEC41_RS21910

11. N-acetylneuraminate synthase (ACNAMS), EC 2.5.1.56, 4.1.3.19
   N-acetyl-D-mannosamine + H2O + Phosphoenolpyruvate => N-acetylneuraminate + phosphate  (cytosol)
   Genes: HUSEC41_RS11950 or WP_001034031.1

12. N-Acetylneuraminate lyase (ACNML), EC 4.1.3.3
   N-acetylneuraminate => N-acetyl-D-mannosamine + Pyruvate  (cytosol)
   Genes: (WP_000224714.1 or HUSEC41_RS18655) or (WP_000224714.1 or HUSEC41_RS18655)

13. N-Acetyl-D-Mannosamine Kinase (AMANK), EC 2.7.1.60
   N-acetyl-D-mannosamine + ATP => N-acetyl-D-mannosamine 6-phosphate(2-) + ADP + H+  (cytosol)
   Genes: HUSEC41_RS18640 or WP_000209017.1

14. N-acetylmannosamine 6-phosphate epimerase (AMANAPEr), EC 5.1.3.9
   N-acetyl-D-mannosamine 6-phosphate(2-) <=> N-acetyl-D-glucosamine 6-phosphate(2-)  (cytosol)
   Genes: HUSEC41_RS27545 or WP_000859648.1 or HUSEC41_RS18645

15. N-Acetylglucosamine-6-Phosphate Deacetylase (AGDC), EC 3.5.1.25
   N-acetyl-D-glucosamine 6-phosphate(2-) + H2O => Acetate + D-Glucosamine 6-phosphate  (cytosol)
   Genes: WP_001307408.1

16. N-Acetyl-D-mannosamine 6-phosphate hydrolase (AMAPH)
   N-acetyl-D-mannosamine + phosphate <=> N-acetyl-D-mannosamine 6-phosphate(2-) + H2O  (cytosol)
   Genes: WP_001299673.1

17. CMP Sialic Acid Synthase (CMPSAS), EC 2.7.7.43
   N-acetylneuraminate + CTP => CMP-N-acetyl-beta-neuraminate(2-) + Diphosphate  (cytosol)
   Genes: HUSEC41_RS11945

18. UDP-N-Acetylglucosamine 4-Epimerase (UAG4E), EC 5.1.3.7
   UDP-N-acetyl-alpha-D-glucosamine(2-) <=> UDP-N-acetyl-D-galactosamine(2-)  (cytosol)
   Genes: (HUSEC41_RS03960 or WP_000999479.1) or (HUSEC41_RS11970 or WP_001265438.1 or HUSEC41_RS03960)

19. UDP-N-acetylglucosamine acyltransferase (UAGAAT), EC 2.3.1.129
   (R)-3-Hydroxytetradecanoyl-[acyl-carrier protein] + UDP-N-acetyl-alpha-D-glucosamine(2-) <=> acyl carrier protein + UDP-3-O-(3-hydroxytetradecanoyl)-N-acetylglucosamine  (cytosol)
   Genes: WP_000565966.1 or HUSEC41_RS00940

20. UDP-N-acetylglucosamine 1-carboxyvinyltransferase (EC 2.5.1.7) (UAGCVT_r)
   Phosphoenolpyruvate + UDP-N-acetyl-alpha-D-glucosamine(2-) <=> phosphate + UDP-N-acetyl-3-O-(1-carboxyvinyl)-D-glucosamine  (cytosol)
   Genes: HUSEC41_RS18490 or WP_000357259.1